Methane metabolism in Corynebacterium striatum
Subsystem of 43770.575 (emmamglass/Bacterial_Pathogens_GENRE_Database), a genome-scale metabolic model of Corynebacterium striatum. It holds 6 reactions and 7 genes.
The model file names no subsystems; reactions are grouped by the subsystem or pathway that their identifiers have in BiGG, VMH, KEGG or MetaCyc, so a group may be only a fragment of its pathway.
Gene identifiers with a prefix, such as mmh:Mmah_0921, appear to be sequence matches in KEGG and can belong to other species.

- CoM-S-S-CoB + Dihydromethanophenazine ⇌ HTP + Methanophenazine + CoM in the cytosol. Coenzyme B:coenzyme M:methanophenazine oxidoreductase (EC 1.8.98.1), encoded by mmh:Mmah_0921 or fgg:FSB75_03010.
- Glycerone-phosphate + Glyceraldehyde3-phosphate ⇌ D-fructose-1,6-bisphosphate in the cytosol. Fructose-Bisphosphate Aldolase, Putative (EC 4.1.2.13), encoded by cstr:CBE89_02465.
- H2O + D-fructose-1,6-bisphosphate ⇌ Phosphate + D-fructose-6-phosphate in the cytosol. Fructose-1,6-Bisphosphatase, Putative / D-Fructose-1,6-Bisphosphate 1-Phosphohydrolase, Putative / Fbpase, Putative (EC 3.1.3.11), encoded by cstr:CBE89_08895.
- ATP + D-fructose-6-phosphate ⇌ ADP + H+ + D-fructose-1,6-bisphosphate in the cytosol. Phosphofructokinase (EC 2.7.1.11), encoded by cstr:CBE89_07955.
- H4MPT + L-Serine ⇌ 5,10-Methylenetetrahydromethanopterin + H2O + Glycine in the cytosol. 5,10-methylenetetrahydromethanopterin:glycine hydroxymethyltransferase (EC 2.1.2.-, 2.1.2.1), encoded by cstr:CBE89_08955.
- S-Formylglutathione + H2O ⇌ GSH + Formate + H+ in the cytosol. S-FORMYLGLUTATHIONE-HYDROLASE-RXN (EC 3.1.2.12), encoded by nzo:SAMEA4504057_0313.

Genes: mmh:Mmah_0921, fgg:FSB75_03010, cstr:CBE89_02465, cstr:CBE89_08955, cstr:CBE89_08895, nzo:SAMEA4504057_0313, cstr:CBE89_07955